A KEGG organism pathway
Organism: Sphingomonas sp. NIC1 (Prokaryotes > Bacteria > Alphaproteobacteria > Sphingomonas)
The steps and any description are KEGG's general ones. This genome's genes are matched to them by orthology.

## Interactions and regulation (reference wiring, genes placed by orthology)
- A7E77_10985 [iscS]/A7E77_10990 [iscS] activates sseA.
- A7E77_11165 [moaD] binds A7E77_13245 [moeB].
- A7E77_11165 [moaD] activates A7E77_11170 [MOCS2B].
- A7E77_10985 [iscS]/A7E77_10990 [iscS] activates A7E77_13245 [moeB].

## Genes
- A7E77_10985: aminotransferase [K04487; EC 2.8.1.7]
- A7E77_10990: aminotransferase [K04487; EC 2.8.1.7]
- sseA (A7E77_09770): 3-mercaptopyruvate sulfurtransferase [K01011; EC 2.8.1.1, 2.8.1.2]
- A7E77_04735: tRNA 2-thiouridine(34) synthase MnmA [K00566; EC 2.8.1.13]
- A7E77_11170: molybdopterin synthase catalytic subunit [K03635; EC 2.8.1.12]
- A7E77_14360: cyclic pyranopterin phosphate synthase MoaA [K03639; EC 4.1.99.22]
- A7E77_11165: molybdopterin converting factor subunit 1 [K03636]
- A7E77_13245: molybdopterin biosynthesis protein MoeB [K21029; EC 2.7.7.80]
- A7E77_01020: molybdenum cofactor biosynthesis protein

Name of this pathway: Sulfur relay system - Sphingomonas sp. NIC1
KEGG pathway snj04122
Class: Genetic Information Processing > Folding, sorting and degradation
